Purine metabolism in Caldicellulosiruptor saccharolyticus (strain ATCC 43494 / DSM 8903)
Subsystem of Path2Models BMID000000140266, a genome-scale metabolic model of Caldicellulosiruptor saccharolyticus (strain ATCC 43494 / DSM 8903). It holds 82 reactions and 89 genes.
The model assigns no subsystems; reactions are grouped by the KEGG pathway of their KEGG reaction, so a group may be only a fragment of its pathway. Arrows are two-way because the pipeline did not curate directions.

1. ATP:pyruvate 2-O-phosphotransferase, EC 2.7.1.40
   pyruvate + ATP ⇌ H(+) + ADP + phosphoenolpyruvate  (intracellular)
   Genes: Csac_1831 or MetaCyc_GJ17_1870_MONOMER

2. GTP:pyruvate 2-O-phosphotransferase, EC 2.7.1.40
   H(+) + pyruvate + GTP ⇌ H(+) + GDP(2-) + phosphoenolpyruvate  (intracellular)
   Genes: Csac_1831

3. IMP:L-aspartate ligase (GDP-forming), EC 6.3.4.4
   H(+) + IMP(2-) + L-aspartate(1-) + GTP ⇌ 2 H(+) + GDP(2-) + N(6)-(1,2-dicarboxylatoethyl)-AMP(4-) + phosphate  (intracellular)
   Genes: Csac_2578 or MetaCyc_GJ17_2636_MONOMER

4. N6-(1,2-dicarboxyethyl)AMP AMP-lyase (fumarate-forming), EC 4.3.2.2
   AMP + fumarate(2-) ⇌ N(6)-(1,2-dicarboxylatoethyl)-AMP(4-)  (intracellular)
   Genes: Csac_1579 or MetaCyc_GJ17_1617_MONOMER

5. ATP:GMP phosphotransferase, EC 2.7.4.8
   H(+) + GMP(3-) + ATP ⇌ GDP(2-) + ADP  (intracellular)
   Genes: Csac_2086 or MetaCyc_GJ17_2127_MONOMER

6. polyribonucleotide:phosphate guanylyltransferase, EC 2.7.7.8
   A 3'-phosphopolynucleotide + phosphate ⇌ GDP(2-) + A 3'-phosphopolynucleotide  (intracellular)
   Genes: Csac_2064

7. polyribonucleotide:phosphate adenylyltransferase, EC 2.7.7.8
   A 3'-phosphopolynucleotide + phosphate ⇌ A 3'-phosphopolynucleotide + ADP  (intracellular)
   Genes: Csac_2064

8. ATP:polynucleotide adenylyltransferase, EC 2.7.7.19, 2.7.7.48, 2.7.7.6
   ATP + A 3'-phosphopolynucleotide ⇌ diphosphate(3-) + A 3'-phosphopolynucleotide  (intracellular)
   Genes: Csac_0951 or Csac_0952 or Csac_2085 or Csac_2259

9. GTP:RNA guanylyltransferase (DNA-directed), EC 2.7.7.48, 2.7.7.6
   A 3'-phosphopolynucleotide + GTP ⇌ diphosphate(3-) + A 3'-phosphopolynucleotide  (intracellular)
   Genes: Csac_0951 or Csac_0952 or Csac_2085 or Csac_2259

10. 5-phosphoribosylamine:diphosphate phospho-alpha-D-ribosyltransferase (glutamate-amidating), EC 2.4.2.14
   H2O + L-glutamine zwitterion + 5-phosphoribosyl diphosphate ⇌ diphosphate(3-) + 5-phosphonato-D-ribosylaminium(1-) + L-glutamate  (intracellular)
   Genes: Csac_1995 or MetaCyc_GJ17_2036_MONOMER

11. Xanthosine-5'-phosphate:L-glutamine amido-ligase (AMP-forming), EC 6.3.4.1, 6.3.5.2
   H2O + 5'-xanthylate(2-) + ATP + L-glutamine zwitterion ⇌ 2 H(+) + diphosphate(3-) + GMP(3-) + AMP + L-glutamate  (intracellular)
   Genes: Csac_1978 or MetaCyc_GJ17_2019_MONOMER

12. 5'-Phosphoribosylformylglycinamide:L-glutamine amido-ligase (ADP-forming), EC 6.3.5.3
   H2O + ATP + L-glutamine zwitterion + N(2)-formyl-N(1)-(5-phospho-D-ribosyl)glycinamide(2-) ⇌ H(+) + 2-(Formamido)-N1-(5-prime-phosphoribosyl)acetamidine + ADP + L-glutamate + phosphate  (intracellular)
   Genes: Csac_1996 or Csac_1997 or Csac_1998 or MetaCyc_GJ17_2039_MONOMER or MetaCyc_GJ17_2037_MONOMER or MetaCyc_GJ17_2038_MONOMER

13. 2-(Formamido)-N1-(5-phosphoribosyl)acetamidine cyclo-ligase (ADP-forming), EC 6.3.3.1
   H(+) + ATP + 2-(Formamido)-N1-(5-prime-phosphoribosyl)acetamidine ⇌ H(+) + 5-amino-1-(5-phosphonato-D-ribosyl)imidazol-3-ium + ADP + phosphate  (intracellular)
   Genes: Csac_1994 or MetaCyc_GJ17_2035_MONOMER

14. 5-amino-1-(5-phospho-D-ribosyl)imidazole:carbon-dioxide ligase (ADP-forming), EC 6.3.4.18
   2 H(+) + 5-carboxylatoamino-1-(5-O-phosphonato-D-ribosyl)imidazole(3-) + ADP + phosphate ⇌ ATP + 5-amino-1-(5-phosphonato-D-ribosyl)imidazol-3-ium + bicarbonate  (intracellular)
   Genes: Csac_1629 or MetaCyc_GJ17_1667_MONOMER

15. 1-(5-phospho-D-ribosyl)-5-amino-4-imidazolecarboxylate carboxy-lyase, EC 4.1.1.21
   2 H(+) + 5-amino-1-(5-phosphonato-D-ribosyl)imidazole-4-carboxylate ⇌ CO(2) + 5-amino-1-(5-phosphonato-D-ribosyl)imidazol-3-ium  (intracellular)
   Genes: MetaCyc_GJ17_1667_MONOMER or MetaCyc_GJ17_1668_MONOMER

16. Urea amidohydrolase, EC 3.5.1.5
   2 H(+) + urea + H2O ⇌ CO(2) + 2 NH4(+)  (intracellular)
   Genes: Csac_2467 or Csac_2468 or Csac_2470 or MetaCyc_GJ17_2523_MONOMER or MetaCyc_GJ17_2525_MONOMER or MetaCyc_GJ17_2522_MONOMER

17. R04732, EC 4.1.1.-
   H(+) + CO(2) + 4-aminoimidazole ⇌ H(+) + 5-Amino-4-imidazole carboxylate  (intracellular)

18. R04857, EC 3.5.3.-
   H(+) + H(+) + H2O + 4-ureido-5-imidazole carboxylate ⇌ CO(2) + NH4(+) + 5-Amino-4-imidazole carboxylate  (intracellular)

19. ATP:carbamate phosphotransferase, EC 2.7.2.2
   2 H(+) + carbamoyl phosphate(2-) + ADP ⇌ CO(2) + NH4(+) + ATP  (intracellular)

20. Xanthosine-5'-phosphate:ammonia ligase (AMP-forming), EC 6.3.4.1, 6.3.5.2
   2 H(+) + diphosphate(3-) + GMP(3-) + AMP ⇌ NH4(+) + 5'-xanthylate(2-) + ATP  (intracellular)
   Genes: Csac_1978 or MetaCyc_GJ17_2019_MONOMER

21. Deoxyadenosine aminohydrolase, EC 3.5.4.17, 3.5.4.4
   H(+) + H2O + 2'-deoxyadenosine ⇌ NH4(+) + 2'-deoxyinosine  (intracellular)
   Genes: MetaCyc_GJ17_1854_MONOMER

22. Deoxyinosine:orthophosphate ribosyltransferase, EC 2.4.2.1, 2.4.2.4
   hypoxanthine + 2-deoxy-alpha-D-ribose 1-phosphate(2-) ⇌ phosphate + 2'-deoxyinosine  (intracellular)
   Genes: Csac_2315

23. Adenosine aminohydrolase, EC 3.5.4.4
   H(+) + H2O + adenosine ⇌ NH4(+) + inosine  (intracellular)
   Genes: MetaCyc_GJ17_1854_MONOMER

24. inosine:phosphate alpha-D-ribosyltransferase, EC 2.4.2.1, 2.4.2.15, 2.4.2.44
   hypoxanthine + alpha-D-ribose 1-phosphate(2-) ⇌ inosine + phosphate  (intracellular)
   Genes: Csac_2315

25. Guanine aminohydrolase, EC 3.5.4.3
   H(+) + H2O + guanine ⇌ NH4(+) + 9H-xanthine  (intracellular)
   Genes: MetaCyc_GJ17_1504_MONOMER

26. Xanthosine:orthophosphate ribosyltransferase, EC 2.4.2.-, 2.4.2.1
   9H-xanthine + alpha-D-ribose 1-phosphate(2-) ⇌ xanthosine + phosphate  (intracellular)
   Genes: Csac_2315

27. XMP:pyrophosphate phosphoribosyltransferase, EC 2.4.2.22, 2.4.2.8
   9H-xanthine + 5-phosphoribosyl diphosphate ⇌ diphosphate(3-) + 5'-xanthylate(2-)  (intracellular)
   Genes: Csac_1209

28. Deoxyadenosine 5'-triphosphate:DNA deoxynucleotidyltransferase (DNA-directed), EC 2.7.7.7
   diphosphate(3-) + DNA ⇌ dATP + DNA  (intracellular)
   Genes: Csac_0002 or Csac_0743 or Csac_1025 or Csac_1322 or Csac_1827 or Csac_1988 or Csac_2349

29. 2'-Deoxyadenosine 5'-triphosphate:oxydized-thioredoxin 2'-oxidoreductase, EC 1.17.4.2
   thioredoxin + ATP ⇌ thioredoxin disulfide + H2O + dATP  (intracellular)
   Genes: Csac_0774

30. dATP:pyruvate 2-O-phosphotransferase, EC 2.7.1.40
   pyruvate + dATP ⇌ H(+) + dADP + phosphoenolpyruvate  (intracellular)
   Genes: Csac_1831

31. ATP:dAMP phosphotransferase, EC 2.7.4.11, 2.7.4.3
   dADP + ADP ⇌ ATP + dAMP  (intracellular)
   Genes: Csac_2267

32. ATP:dADP phosphotransferase, EC 2.7.4.6
   ATP + dADP ⇌ dATP + ADP  (intracellular)
   Genes: Csac_1831

33. 2'-Deoxyadenosine 5'-diphosphate:oxidized-thioredoxin 2'-oxidoreductase, EC 1.17.4.1
   thioredoxin + ADP ⇌ thioredoxin disulfide + H2O + dADP  (intracellular)

34. 2'-Deoxyguanosine 5'-triphosphate:oxydized-thioredoxin 2'-oxidoreductase, EC 1.17.4.2
   thioredoxin + GTP ⇌ thioredoxin disulfide + H2O + dGTP(3-)  (intracellular)
   Genes: Csac_0774

35. Deoxyguanosine 5'-triphosphate:DNA deoxynucleotidyltransferase (DNA-directed), EC 2.7.7.7
   diphosphate(3-) + DNA ⇌ dGTP(3-) + DNA  (intracellular)
   Genes: Csac_0002 or Csac_0743 or Csac_1025 or Csac_1322 or Csac_1827 or Csac_1988 or Csac_2349

36. dGTP triphosphohydrolase, EC 3.1.5.1
   H2O + dGTP(3-) ⇌ H(+) + triphosphate(4-) + 2'-deoxyguanosine  (intracellular)
   Genes: Csac_0881

37. Deoxyguanosine:orthophosphate ribosyltransferase, EC 2.4.2.1, 2.4.2.4
   guanine + 2-deoxy-alpha-D-ribose 1-phosphate(2-) ⇌ 2'-deoxyguanosine + phosphate  (intracellular)
   Genes: Csac_2315

38. 2'-Deoxyguanosine 5'-triphosphate diphosphohydrolase, EC 3.5.4.25, 3.6.1.-, 3.6.1.19, 3.6.1.23, 3.6.1.55, 3.6.1.56
   H2O + dGTP(3-) ⇌ H(+) + diphosphate(3-) + dGMP(2-)  (intracellular)
   Genes: Csac_0986

39. ATP:dGMP phosphotransferase, EC 2.7.4.12, 2.7.4.8
   dGDP + ADP ⇌ ATP + dGMP(2-)  (intracellular)
   Genes: Csac_2086

40. AMP:diphosphate phospho-D-ribosyltransferase, EC 2.4.2.7, 2.4.2.8
   adenine + 5-phosphoribosyl diphosphate ⇌ diphosphate(3-) + AMP  (intracellular)
   Genes: Csac_1000 or MetaCyc_GJ17_1027_MONOMER

41. IMP:diphosphate phospho-D-ribosyltransferase, EC 2.4.2.8
   hypoxanthine + 5-phosphoribosyl diphosphate ⇌ diphosphate(3-) + IMP(2-)  (intracellular)
   Genes: Csac_1209 or MetaCyc_GJ17_1237_MONOMER

42. IMP:NAD+ oxidoreductase, EC 1.1.1.205
   H(+) + NADH(2-) + 5'-xanthylate(2-) ⇌ IMP(2-) + H2O + NAD(+)  (intracellular)
   Genes: Csac_1713 or MetaCyc_GJ17_1751_MONOMER

43. Inosine 5'-triphosphate pyrophosphohydrolase, EC 3.6.1.-, 3.6.1.19, 3.6.1.8
   H2O + ITP(3-) ⇌ H(+) + diphosphate(3-) + IMP(2-)  (intracellular)
   Genes: Csac_0986

44. IMP 1,2-hydrolase (decyclizing), EC 2.1.2.3, 3.5.4.10
   IMP(2-) + H2O ⇌ 5-formamido-1-(5-phospho-D-ribosyl)imidazole-4-carboxamide(2-)  (intracellular)
   Genes: Csac_1992 or MetaCyc_GJ17_2033_MONOMER

45. 10-Formyltetrahydrofolate:5'-phosphoribosyl-5-amino-4-imidazolecarboxamide formyltransferase, EC 2.1.2.3
   10-formyltetrahydrofolate(2-) + 5-amino-1-(5-phospho-D-ribosyl)imidazole-4-carboxamide(2-) ⇌ 5-formamido-1-(5-phospho-D-ribosyl)imidazole-4-carboxamide(2-) + (6S)-5,6,7,8-tetrahydrofolate  (intracellular)
   Genes: Csac_1992 or Csac_1224 or Csac_1993 or MetaCyc_GJ17_2033_MONOMER

46. 5-formaminoimidazole-4-carboxamide-1-beta-D-ribofuranosyl 5'-monophosphate synthetase, EC 6.3.4.-
   ATP + 5-amino-1-(5-phospho-D-ribosyl)imidazole-4-carboxamide(2-) + formate ⇌ 5-formamido-1-(5-phospho-D-ribosyl)imidazole-4-carboxamide(2-) + ADP + phosphate  (intracellular)
   Genes: Csac_1992

47. 10-Formyltetrahydrofolate:5'-phosphoribosylglycinamide formyltransferase, EC 2.1.2.2
   H(+) + N(2)-formyl-N(1)-(5-phospho-D-ribosyl)glycinamide(2-) + (6S)-5,6,7,8-tetrahydrofolate ⇌ 10-formyltetrahydrofolate(2-) + N(1)-(5-phospho-D-ribosyl)glycinamide(1-)  (intracellular)
   Genes: Csac_1993 or Csac_1224 or Csac_1992 or MetaCyc_GJ17_2034_MONOMER

48. 5-Phospho-D-ribosylamine:glycine ligase (ADP-forming), EC 6.3.4.13
   H(+) + N(1)-(5-phospho-D-ribosyl)glycinamide(1-) + ADP + phosphate ⇌ glycine + ATP + 5-phosphonato-D-ribosylaminium(1-)  (intracellular)
   Genes: Csac_1991 or MetaCyc_GJ17_2032_MONOMER

49. 5-Formiminotetrahydrofolate:glycine N-formiminotransferase, EC 2.1.2.4
   glycine + 5-formimidoyltetrahydrofolate(2-) ⇌ N-formimidoylglycine zwitterion + (6S)-5,6,7,8-tetrahydrofolate  (intracellular)
   Genes: MetaCyc_GJ17_1638_MONOMER

50. 5'-Inosinate phosphoribohydrolase, EC 3.2.2.12
   hypoxanthine + D-ribose 5-phosphate ⇌ IMP(2-) + H2O  (intracellular)
   Genes: Csac_1209

51. GMP:diphosphate 5-phospho-alpha-D-ribosyltransferase, EC 2.4.2.22, 2.4.2.7, 2.4.2.8
   guanine + 5-phosphoribosyl diphosphate ⇌ diphosphate(3-) + GMP(3-)  (intracellular)
   Genes: Csac_1209 or Csac_1000 or MetaCyc_GJ17_1237_MONOMER

52. GTP diphosphohydrolase (diphosphate-forming), EC 3.5.4.25, 3.6.1.19, 3.6.1.55, 3.6.1.8, 3.6.1.9
   H2O + GTP ⇌ H(+) + diphosphate(3-) + GMP(3-)  (intracellular)
   Genes: Csac_0986

53. ATP:sulfate adenylyltransferase, EC 2.7.7.4
   H(+) + ATP + sulfate ⇌ diphosphate(3-) + adenosine 5'-phosphosulfate  (intracellular)
   Genes: Csac_1642 or Csac_1643 or MetaCyc_GJ17_1680_MONOMER or MetaCyc_GJ17_985_MONOMER or MetaCyc_GJ17_1681_MONOMER

54. ATP:adenylylsulfate 3'-phosphotransferase, EC 2.7.1.25
   H(+) + 3'-phosphoadenosine-5'-phosphosulfate + ADP ⇌ adenosine 5'-phosphosulfate + ATP  (intracellular)
   Genes: MetaCyc_GJ17_1681_MONOMER

55. XTP pyrophosphohydrolase, EC 3.6.1.-, 3.6.1.19
   H(+) + diphosphate(3-) + 5'-xanthylate(2-) ⇌ XTP(3-) + H2O  (intracellular)
   Genes: Csac_0986

56. 2'-Deoxyinosine-5'-triphosphate pyrophosphohydrolase, EC 3.6.1.-, 3.6.1.19
   dITP + H2O ⇌ H(+) + diphosphate(3-) + dIMP  (intracellular)
   Genes: Csac_0986

57. 1-(5'-Phosphoribosyl)-5-amino-4-imidazolecarboxamide:pyrophosphate phosphoribosyltransferase, EC 2.4.2.7
   5-phosphoribosyl diphosphate + 5-amino-4-imidazolecarboxyamide ⇌ diphosphate(3-) + 5-amino-1-(5-phospho-D-ribosyl)imidazole-4-carboxamide(2-)  (intracellular)
   Genes: Csac_1000

58. 1-(5'-Phosphoribosyl)-5-amino-4-(N-succinocarboxamide)-imidazole AMP-lyase, EC 4.3.2.2
   (2S)-2-[5-amino-1-(5-O-phosphonato-beta-D-ribosyl)imidazole-4-carboxamido]succinate ⇌ 5-amino-1-(5-phospho-D-ribosyl)imidazole-4-carboxamide(2-) + fumarate(2-)  (intracellular)
   Genes: Csac_1579 or MetaCyc_GJ17_1617_MONOMER

59. guanosine-3',5'-bis(diphosphate) 3'-diphosphohydrolase, EC 3.1.7.2
   H(+) + guanosine 3',5'-bis(diphosphate) + H2O ⇌ diphosphate(3-) + GDP(2-)  (intracellular)
   Genes: MetaCyc_GJ17_1028_MONOMER

60. ATP:GDP phosphotransferase, EC 2.7.4.6, 2.7.4.8
   H(+) + GTP + ADP ⇌ ATP + GDP(2-)  (intracellular)
   Genes: Csac_1831

61. GTP phosphohydrolase, EC 3.6.1.15, 3.6.1.3, 3.6.1.5, 3.6.5.-, 3.6.5.1, 3.6.5.2, 3.6.5.3, 3.6.5.4, 3.6.5.5, 3.6.5.6, 3.6.5.n1
   H(+) + H2O + GTP ⇌ H(+) + GDP(2-) + phosphate  (intracellular)
   Genes: MetaCyc_GJ17_1890_MONOMER or MetaCyc_GJ17_1608_MONOMER or MetaCyc_GJ17_2116_MONOMER

62. 2'-Deoxyguanosine 5'-diphosphate:oxidized-thioredoxin 2'-oxidoreductase, EC 1.17.4.1
   thioredoxin + GDP(2-) ⇌ thioredoxin disulfide + H2O + dGDP  (intracellular)

63. dGTP:pyruvate 2-O-phosphotransferase, EC 2.7.1.40
   pyruvate + dGTP(3-) ⇌ H(+) + dGDP + phosphoenolpyruvate  (intracellular)
   Genes: Csac_1831

64. ATP:dGDP phosphotransferase, EC 2.7.4.6
   H(+) + ATP + dGDP ⇌ dGTP(3-) + ADP  (intracellular)
   Genes: Csac_1831

65. GTP diphosphate-lyase (cyclizing; 3',5'-cyclic-GMP-forming), EC 4.6.1.1, 4.6.1.2
   diphosphate(3-) + 3',5'-cyclic GMP(1-) ⇌ GTP  (intracellular)
   Genes: MetaCyc_GJ17_2443_MONOMER

66. ATP diphosphate-lyase (cyclizing; 3',5'-cyclic-AMP-forming), EC 4.6.1.1
   ATP ⇌ diphosphate(3-) + 3',5'-cyclic AMP(1-)  (intracellular)
   Genes: MetaCyc_GJ17_2443_MONOMER

67. R02141, EC 3.5.2.-
   H(+) + 4-ureido-5-imidazole carboxylate ⇌ 9H-xanthine + H2O  (intracellular)

68. ATP:D-ribose-5-phosphate diphosphotransferase, EC 2.7.6.1
   H(+) + AMP + 5-phosphoribosyl diphosphate ⇌ ATP + D-ribose 5-phosphate  (intracellular)
   Genes: Csac_1204 or MetaCyc_GJ17_1232_MONOMER

69. D-Ribose 1,5-phosphomutase, EC 5.4.2.2, 5.4.2.7
   alpha-D-ribose 1-phosphate(2-) ⇌ D-ribose 5-phosphate  (intracellular)
   Genes: Csac_2316 or MetaCyc_GJ17_2372_MONOMER

70. ADP-ribose ribophosphohydrolase, EC 3.6.1.-, 3.6.1.13, 3.6.1.21, 3.6.1.53
   H2O + ADP-D-ribose ⇌ 2 H(+) + AMP + D-ribose 5-phosphate  (intracellular)
   Genes: Csac_1905

71. 1-(5-Phosphoribosyl)-5-amino-4-carboxyimidazole:L-aspartate ligase (ADP-forming), EC 6.3.2.6
   H(+) + (2S)-2-[5-amino-1-(5-O-phosphonato-beta-D-ribosyl)imidazole-4-carboxamido]succinate + ADP + phosphate ⇌ ATP + L-aspartate(1-) + 5-amino-1-(5-phosphonato-D-ribosyl)imidazole-4-carboxylate  (intracellular)
   Genes: Csac_1999 or MetaCyc_GJ17_2040_MONOMER

72. 5-carboxyamino-1-(5-phospho-D-ribosyl)imidazole carboxymutase, EC 5.4.99.18
   5-amino-1-(5-phosphonato-D-ribosyl)imidazole-4-carboxylate ⇌ 5-carboxylatoamino-1-(5-O-phosphonato-D-ribosyl)imidazole(3-)  (intracellular)
   Genes: Csac_1630 or MetaCyc_GJ17_1668_MONOMER

73. ATP:AMP phosphotransferase, EC 2.7.4.3
   AMP + ATP ⇌ 2 ADP  (intracellular)
   Genes: Csac_2267 or MetaCyc_GJ17_2323_MONOMER

74. Adenosine:phosphate alpha-D-ribosyltransferase, EC 2.4.2.1, 2.4.2.28
   adenosine + phosphate ⇌ adenine + alpha-D-ribose 1-phosphate(2-)  (intracellular)
   Genes: Csac_2315

75. Deoxyadenosine:orthophosphate ribosyltransferase, EC 2.4.2.1, 2.4.2.4
   adenine + 2-deoxy-alpha-D-ribose 1-phosphate(2-) ⇌ 2'-deoxyadenosine + phosphate  (intracellular)
   Genes: Csac_2315

76. Adenosine ribohydrolase, EC 3.2.2.1, 3.2.2.7, 3.2.2.8
   H2O + adenosine ⇌ adenine + beta-D-ribose  (intracellular)
   Genes: Csac_2315

77. guanosine:phosphate alpha-D-ribosyltransferase, EC 2.4.2.1, 2.4.2.15
   guanine + alpha-D-ribose 1-phosphate(2-) ⇌ guanosine + phosphate  (intracellular)
   Genes: Csac_2315 or MetaCyc_GJ17_2371_MONOMER

78. ATP:ADP phosphatransferase, EC 2.4.2.12, 2.7.4.6, 3.6.4.10
   ATP + ADP ⇌ ATP + ADP  (intracellular)
   Genes: Csac_1831

79. guanosine 3'-diphosphate 5'-triphosphate 5'-phosphohydrolase, EC 3.6.1.11, 3.6.1.40
   2 H(+) + guanosine 3',5'-bis(diphosphate) + phosphate ⇌ H(+) + guanosine 3'-diphosphate 5'-triphosphate + H2O  (intracellular)

80. ATP:GTP 3'-diphosphotransferase, EC 2.7.6.5
   H(+) + AMP + guanosine 3'-diphosphate 5'-triphosphate ⇌ ATP + GTP  (intracellular)
   Genes: Csac_1001 or MetaCyc_GJ17_1028_MONOMER

81. nucleoside-triphosphate:AMP phosphotransferase, EC 2.7.4.10
   H(+) + ribonucleoside diphosphate + ADP ⇌ AMP + ribonucleoside triphosphate  (intracellular)
   Genes: MetaCyc_GJ17_2323_MONOMER

82. ATP phosphohydrolase, EC 3.6.3.6
   H2O + ATP ⇌ H(+) + ADP + phosphate  (intracellular)
   Genes: MetaCyc_GJ17_1238_MONOMER or MetaCyc_GJ17_50_MONOMER or MetaCyc_GJ17_73_MONOMER or MetaCyc_GJ17_301_MONOMER or MetaCyc_GJ17_618_MONOMER or MetaCyc_GJ17_720_MONOMER

Genes: Csac_1831, MetaCyc_GJ17_1870_MONOMER, Csac_1204, MetaCyc_GJ17_1232_MONOMER, Csac_2316, MetaCyc_GJ17_2372_MONOMER, Csac_1995, MetaCyc_GJ17_2036_MONOMER, Csac_1991, MetaCyc_GJ17_2032_MONOMER, Csac_1993, Csac_1224, Csac_1992, MetaCyc_GJ17_2034_MONOMER, Csac_1994, MetaCyc_GJ17_2035_MONOMER, MetaCyc_GJ17_2033_MONOMER, Csac_1579, MetaCyc_GJ17_1617_MONOMER, Csac_1999, MetaCyc_GJ17_2040_MONOMER, Csac_2064, Csac_0951, Csac_0952, Csac_2085, Csac_2259, Csac_0774, Csac_0002, Csac_0743, Csac_1025, Csac_1322, Csac_1827, Csac_1988, Csac_2349, Csac_2267, MetaCyc_GJ17_2323_MONOMER, Csac_2578, MetaCyc_GJ17_2636_MONOMER, Csac_1000, MetaCyc_GJ17_1027_MONOMER, Csac_2315, Csac_1713, MetaCyc_GJ17_1751_MONOMER, Csac_1978, MetaCyc_GJ17_2019_MONOMER, Csac_1209, MetaCyc_GJ17_1237_MONOMER, Csac_2086, MetaCyc_GJ17_2127_MONOMER, Csac_2467, Csac_2468, Csac_2470, MetaCyc_GJ17_2523_MONOMER, MetaCyc_GJ17_2525_MONOMER, MetaCyc_GJ17_2522_MONOMER, MetaCyc_GJ17_2371_MONOMER, Csac_1001, MetaCyc_GJ17_1028_MONOMER, Csac_1642, Csac_1643, MetaCyc_GJ17_1680_MONOMER, MetaCyc_GJ17_985_MONOMER, MetaCyc_GJ17_1681_MONOMER, Csac_1996, Csac_1997, Csac_1998, MetaCyc_GJ17_2039_MONOMER, MetaCyc_GJ17_2037_MONOMER, MetaCyc_GJ17_2038_MONOMER, Csac_0986, Csac_0881, Csac_1905, Csac_1629, MetaCyc_GJ17_1667_MONOMER, Csac_1630, MetaCyc_GJ17_1668_MONOMER, MetaCyc_GJ17_1890_MONOMER, MetaCyc_GJ17_1608_MONOMER, MetaCyc_GJ17_2116_MONOMER, MetaCyc_GJ17_1854_MONOMER, MetaCyc_GJ17_2443_MONOMER, MetaCyc_GJ17_1238_MONOMER, MetaCyc_GJ17_50_MONOMER, MetaCyc_GJ17_73_MONOMER, MetaCyc_GJ17_301_MONOMER, MetaCyc_GJ17_618_MONOMER, MetaCyc_GJ17_720_MONOMER, MetaCyc_GJ17_1638_MONOMER, MetaCyc_GJ17_1504_MONOMER